preQ0 biosynthesis in an organism or community that the file does not name
Subsystem of bin1 (pavan-kumar-s/community_modelling), a genome-scale metabolic model of an organism or community that the file does not name. It holds 5 reactions and 1 gene.

reaction | equation | compartment | EC | gene rule | PMID
rxn00299_c0: GTP 7,8-8,9-dihydrolase | H2O + GTP -> 2 H+ + Formate + 7,8-Dihydroneopterin 3'-triphosphate | cytosol | 3.5.4.16 | NODE_1_183700_184359 | -
rxn03419_c0: formamidopyrimidine nucleoside triphosphate amidohydrolase | H2O + Formamidopyrimidine nucleoside triphosphate <-> H+ + Formate + 2,5-Diaminopyrimidine nucleoside triphosphate | cytosol | 3.5.4.16 | NODE_1_183700_184359 | -
rxn03421_c0: 2,5-Diaminopyrimidine nucleoside triphosphate mutase | 2,5-Diaminopyrimidine nucleoside triphosphate <-> 2,5-Diamino-6-(5'-triphosphoryl-3',4'-trihydroxy-2'-oxopentyl)- amino-4-oxopyrimidine | cytosol | 3.5.4.16 | NODE_1_183700_184359 | -
rxn03174_c0: 2-Amino-4-hydroxy-6-(erythro-1,2,3-trihydroxypropyl) dihydropteridine triphosphate hydrolase | 2,5-Diamino-6-(5'-triphosphoryl-3',4'-trihydroxy-2'-oxopentyl)- amino-4-oxopyrimidine -> H2O + 7,8-Dihydroneopterin 3'-triphosphate | cytosol | 3.5.4.16 | NODE_1_183700_184359 | -
rxn00302_c0: GTP 8,9-hydrolase | H2O + GTP -> H+ + Formamidopyrimidine nucleoside triphosphate | cytosol | 3.5.4.16 | NODE_1_183700_184359 | -